archaetidylserine and archaetidylethanolamine biosynthesis in Eshraghiella crossota DSM 2876
Subsystem of . (ModelSEED/MicrobiomeNotebooks), a genome-scale metabolic model of Eshraghiella crossota DSM 2876. It holds 4 reactions.
The model file names no subsystems; reactions are grouped by the subsystem or pathway that their identifiers have in BiGG, VMH, KEGG or MetaCyc, so a group may be only a fragment of its pathway.

1. rxn44084_c0, EC 2.7.7.67
   (2S)-2,3-bis{[(3R,7R,11R)-3,7,11,15-tetramethylhexadecyl]oxy}propyl phosphate + CTP → 5'-O-[({[(2S)-2,3-bis{[(3R,7R,11R)-3,7,11,15-tetramethylhexadecyl]oxy}propoxy]phosphinato}oxy)phosphinato]cytidine + PPi  (cytosol)

2. rxn41413_c0, EC 2.7.8.38
   L-Serine + 5'-O-[({[(2S)-2,3-bis{[(3R,7R,11R)-3,7,11,15-tetramethylhexadecyl]oxy}propoxy]phosphinato}oxy)phosphinato]cytidine → CMP + H+ + (2S,8S,13R,17R,21R)-2-azaniumyl-13,17,21,25-tetramethyl-5-oxido-8-{[(3R,7R,11R)-3,7,11,15-tetramethylhexadecyl]oxy}-4,6,10-trioxa-5-phosphahexacosan-1-oate 5-oxide  (cytosol)

3. rxn45998_c0
   H+ + (2S,8S,13R,17R,21R)-2-azaniumyl-13,17,21,25-tetramethyl-5-oxido-8-{[(3R,7R,11R)-3,7,11,15-tetramethylhexadecyl]oxy}-4,6,10-trioxa-5-phosphahexacosan-1-oate 5-oxide → CO2 + 2,3-O-phytanyl-sn-glycero-1-phosphoethanolamine  (cytosol)

4. archaetidylserine decarboxylase (rxn21234_c0)
   H+ + (2S,8S,12E,16E,20E)-2-azaniumyl-13,17,21,25-tetramethyl-5-oxido-8-{[(2E,6E,10E)-3,7,11,15-tetramethylhexadeca-2,6,10,14-tetraen-1-yl]oxy}-4,6,10-trioxa-5-phosphahexacosa-12,16,20,24-tetraen-1-oate 5-oxide → CO2 + 2,3-bis-O-geranylgeranyl-sn-glycero-1-phosphoethanolamine  (cytosol)